Tyrosine, Tryptophan, and Phenylalanine Metabolism in an organism or community that the file does not name
Subsystem of iEH410 (abhineet-agarwal/iGEM-IITB), a genome-scale metabolic model of an organism or community that the file does not name. It holds 3 reactions.
The model file names no subsystems; reactions are grouped by the subsystem or pathway that their identifiers have in BiGG, VMH, KEGG or MetaCyc, so a group may be only a fragment of its pathway.

1. chorismate mutase (CHORM), EC 5.4.99.5
   chorismate => Prephenate  (cytoplasm)

2. phenylalanine transaminase (PHETA1), EC 2.6.1.1, 2.6.1.5, 2.6.1.57
   2-Oxoglutarate + L-Phenylalanine <=> L-Glutamate + Phenylpyruvate  (cytoplasm)

3. tyrosine transaminase (TYRTA), EC 2.6.1.1, 2.6.1.5, 2.6.1.57
   2-Oxoglutarate + L-Tyrosine <=> L-Glutamate + 3-(4-Hydroxyphenyl)pyruvate  (cytoplasm)